Tryptophan metabolism in Ruminococcus sp. A254.MGS-254 & CAG:254 (metagenomic species pangenome msp_0178)
Subsystem of Gut microbiome atlas model msp_0178, a genome-scale metabolic model of Ruminococcus sp. A254.MGS-254 & CAG:254 (metagenomic species pangenome msp_0178). It holds 6 reactions.
The model file names no subsystems; reactions are grouped by the subsystem or pathway that their identifiers have in BiGG, VMH, KEGG or MetaCyc, so a group may be only a fragment of its pathway.

1. L-Kynurenine:2-oxoglutarate aminotransferase (rxn01435), EC 2.6.1.7
   2-Oxoglutarate + L-Kynurenine ⇌ L-Glutamate + 4-(2-Aminophenyl)-2,4-dioxobutanoate  (cytosol)

2. 3-Hydroxy-L-kynurenine:2-oxoglutarate aminotransferase (rxn02912), EC 2.6.1.7
   2-Oxoglutarate + 3-Hydroxy-L-kynurenine ⇌ L-Glutamate + 4-(2-Amino-3-hydroxyphenyl)-2,4-dioxobutanoate  (cytosol)

3. Indole-3-acetaldehyde:NAD+ oxidoreductase (rxn01937), EC 1.2.1.3
   H2O + NAD + Indoleacetaldehyde → NADH + 2 H+ + Indoleacetate  (cytosol)

4. 3-Indoleacetonitrile aminohydrolase (rxn02219), EC 3.5.5.1
   2 H2O + 3-Indoleacetonitrile ⇌ NH3 + Indoleacetate  (cytosol)

5. Indole-3-acetamide amidohydrolase (rxn02222), EC 3.5.1.4
   H2O + Indole-3-acetamide → NH3 + Indoleacetate  (cytosol)

6. 5-Hydroxyindoleacetaldehyde:NAD+ oxidoreductase (rxn03354), EC 1.2.1.3
   H2O + NAD + 5-Hydroxyindoleacetaldehyde → NADH + 2 H+ + 5-Hydroxyindoleacetate  (cytosol)